Naphthalene degradation in Lacticaseibacillus casei
Subsystem of Lactobacillus casei strain Lbs2 (Tjmoutinho/Lactobacillus), a genome-scale metabolic model of Lacticaseibacillus casei. It holds 7 reactions and 6 genes.
The model file names no subsystems; reactions are grouped by the subsystem or pathway that their identifiers have in BiGG, VMH, KEGG or MetaCyc, so a group may be only a fragment of its pathway.

reaction | equation | compartment | EC | gene rule | PMID
rxn04723 | H2O + NAD + 3-Methylsalicylaldehyde ⇌ NADH + 2 H+ + 3-Methylsalicylate | cytosol | 1.2.1.- | 1582__SBML_DOT!SBML_DOT__peg_._2322 | -
(2-naphthyl)methanol:NAD+ oxidoreductase | NAD + (2-Naphthyl)methanol ⇌ NADH + H+ + 2-Naphthaldehyde | cytosol | 1.1.1.1 | 1582__SBML_DOT!SBML_DOT__peg_._1701 or 1582__SBML_DOT!SBML_DOT__peg_._2216 or 1582__SBML_DOT!SBML_DOT__peg_._2976 or 1582__SBML_DOT!SBML_DOT__peg_._3008 or 1582__SBML_DOT!SBML_DOT__peg_._3628 | -
rxn04737 | H2O + NAD + 2-Naphthaldehyde ⇌ NADH + 2 H+ + 2-Naphthoic acid | cytosol | 1.2.1.- | 1582__SBML_DOT!SBML_DOT__peg_._2322 | -
salicylaldehyde:NAD+ oxidoreductase | H2O + NAD + Salicylaldehyde ⇌ NADH + 2 H+ + SALC | cytosol | 1.2.1.-, 1.2.1.65 | 1582__SBML_DOT!SBML_DOT__peg_._2322 | -
1-hydroxymethylnaphthalene:NAD+ oxidoreductase | NAD + 1-Naphthalenemethanol ⇌ NADH + H+ + 1-Naphthaldehyde | cytosol | 1.1.1.1 | 1582__SBML_DOT!SBML_DOT__peg_._1701 or 1582__SBML_DOT!SBML_DOT__peg_._2216 or 1582__SBML_DOT!SBML_DOT__peg_._2976 or 1582__SBML_DOT!SBML_DOT__peg_._3008 or 1582__SBML_DOT!SBML_DOT__peg_._3628 | -
rxn04727 | H2O + NAD + 1-Naphthaldehyde ⇌ NADH + 2 H+ + 1-Naphthoic acid | cytosol | 1.2.1.- | 1582__SBML_DOT!SBML_DOT__peg_._2322 | -
rxn04744 | H2O + NAD + 4-Hydroxymethylsalicylaldehyde ⇌ NADH + 2 H+ + 4-Hydroxymethylsalicylate | cytosol | 1.2.1.- | 1582__SBML_DOT!SBML_DOT__peg_._2322 | -

Genes: 1582__SBML_DOT!SBML_DOT__peg_._2322, 1582__SBML_DOT!SBML_DOT__peg_._1701, 1582__SBML_DOT!SBML_DOT__peg_._2216, 1582__SBML_DOT!SBML_DOT__peg_._2976, 1582__SBML_DOT!SBML_DOT__peg_._3008, 1582__SBML_DOT!SBML_DOT__peg_._3628